One subsystem of 367737.6 (emmamglass/PATHGENN), a genome-scale metabolic model of Aliarcobacter butzleri RM4018: 5 reactions and 5 genes.
The model file names no subsystems; reactions are grouped by the subsystem or pathway that their identifiers have in BiGG, VMH, KEGG or MetaCyc, so a group may be only a fragment of its pathway.
The model names genes by KEGG entries, such as lagg:B0E33_10030. These are probably homologs, not this organism's own genes.

reaction | equation | compartment | EC | gene rule | PMID
Acylamide aminohydrolase | Benzamide + H2O => Benzoate + NH3 | cytosol | 3.5.1.4 | lagg:B0E33_10030 | -
(S)-2-Hydroxy-2-Phenylacetate:Acceptor 2-Oxidoreductase | (S)-Mandelate + FMN <=> Benzoylformate + FMNH2 | cytosol | 1.1.99.31 | bhm:D558_0941 | -
rxn07541 | o-Nitrobenzoate + 2 NADPH + 2 H+ <=> o-Hydroxylaminobenzoate + H2O + 2 NADP | cytosol | 1.7.1.- | ag:BAF56676 | -
Benzoyl phosphate phosphohydrolase | Benzoyl phosphate + H2O => Phosphate + H+ + Benzoate | cytosol | 3.6.1.7 | baci:B1NLA3E_02260 | -
4-Hydroxybenzoate Carboxy-Lyase (Phenol-Forming) | 4-Hydroxybenzoate + H+ => Phenol + CO2 | cytosol | 4.1.1.61 | abu:Abu_0968 | -

Genes: lagg:B0E33_10030, bhm:D558_0941, ag:BAF56676, baci:B1NLA3E_02260, abu:Abu_0968

Subsystem: Aminobenzoate degradation